Lreu_draft_3_refined_part02 (Lactobacillus_reuteri_MM41A_GEM): Membrane bioenergetics
Organism: Limosilactobacillus reuteri
3 reactions and 8 genes.
The model file names no subsystems; reactions are grouped by the subsystem or pathway that their identifiers have in BiGG, VMH, KEGG or MetaCyc, so a group may be only a fragment of its pathway.

1. Menaquinol oxidase  71 protons (CYTB_B2)
   2 H+ [cytosol] + Menaquinol 7 [cytosol] + 0.5 O2 [cytosol] => H2O [cytosol] + 2 H+ [extracellular space] + Menaquinone 7 [cytosol]
   Genes: MBLCLPDI_00557 and MBLCLPDI_00556 and MBLCLPDI_00555 and MBLCLPDI_00558

2. NADH dehydrogenase  Menaquinone 7  no proton (NADH4)
   H+ + Menaquinone 7 + NADH => Menaquinol 7 + NAD+  (cytosol)
   Genes: MBLCLPDI_00559 or LLMG_RS08715_missing or MBLCLPDI_00559 or lp_1069_missing

3. nitrate reductase (NTR3B)
   2 H+ [cytosol] + Menaquinol 7 [cytosol] + Nitrate [cytosol] => H2O [cytosol] + 2 H+ [extracellular space] + Menaquinone 7 [cytosol] + Nitrite [cytosol]
   Genes: MBLCLPDI_01583

Genes: MBLCLPDI_00557, MBLCLPDI_00556, MBLCLPDI_00555, MBLCLPDI_00558, MBLCLPDI_00559, LLMG_RS08715_missing, lp_1069_missing, MBLCLPDI_01583